EMBL GEMs Mageeibacillus indolicus UPII9 5: Glycolysis / Gluconeogenesis
Organism: Mageeibacillus indolicus UPII9 5
19 reactions and 23 genes.
The model file names no subsystems; reactions are grouped by the subsystem or pathway that their identifiers have in BiGG, VMH, KEGG or MetaCyc, so a group may be only a fragment of its pathway.

reaction | equation | compartment | EC | gene rule | PMID
ALCD2y: Alcohol dehydrogenase (ethanol, NADP) | Ethanol + NADP+ <-> Acetaldehyde + H+ + NADPH | cytosol | 1.1.1.1, 1.1.1.184, 1.1.1.2 | WP_012993164.1 | -
ENO: Enolase | D-Glycerate 2-phosphate <-> H2O + Phosphoenolpyruvate | cytosol | 4.2.1.11 | WP_012992768.1 | -
PYK: Pyruvate kinase | ADP + H+ + Phosphoenolpyruvate -> ATP + Pyruvate | cytosol | 2.7.1.40 | WP_012993540.1 | -
LDH_L: L-lactate dehydrogenase | L-Lactate + NAD+ <-> H+ + NADH + Pyruvate | cytosol | 1.1.1.27 | WP_012994061.1 | -
G6PI3: Glucose 6 phosphate isomerase | Beta D glucose 6 phosphate <-> D-Fructose 6-phosphate | cytosol | 5.3.1.9 | - | -
PFK: Phosphofructokinase | ATP + D-Fructose 6-phosphate -> ADP + D-Fructose 1,6-bisphosphate + H+ | cytosol | 2.7.1.11 | WP_012993187.1 or WP_012993452.1 | -
FBA: Fructose-bisphosphate aldolase | D-Fructose 1,6-bisphosphate <-> Dihydroxyacetone phosphate + Glyceraldehyde 3-phosphate | cytosol | 4.1.2.13 | WP_012993842.1 | -
TPI: Triose-phosphate isomerase | Dihydroxyacetone phosphate <-> Glyceraldehyde 3-phosphate | cytosol | 5.3.1.1 | WP_012993679.1 | -
GAPD: Glyceraldehyde-3-phosphate dehydrogenase | Glyceraldehyde 3-phosphate + NAD+ + Phosphate <-> 3-Phospho-D-glyceroyl phosphate + H+ + NADH | cytosol | 1.2.1.59 | WP_012992714.1 or WP_012992873.1 | -
PGK: Phosphoglycerate kinase | 3-Phospho-D-glycerate + ATP <-> 3-Phospho-D-glyceroyl phosphate + ADP | cytosol | 2.7.2.3 | WP_012993679.1 or WP_034575230.1 | -
PGI: Glucose-6-phosphate isomerase | D-Glucose 6-phosphate <-> D-Fructose 6-phosphate | cytosol | 5.3.1.9 | WP_012993471.1 | -
PGM: Phosphoglycerate mutase | D-Glycerate 2-phosphate <-> 3-Phospho-D-glycerate | cytosol | 5.4.2.12 | WP_012992974.1 or WP_012993321.1 | -
G6PP: Glucose-6-phosphate phosphatase | D-Glucose 6-phosphate + H2O -> D-Glucose + Phosphate | cytosol | 3.1.3.9 | WP_012992691.1 or WP_012993820.1 | -
HEX1: Hexokinase (D-glucose:ATP) | ATP + D-Glucose -> ADP + D-Glucose 6-phosphate + H+ | cytosol | 2.7.1.2 | WP_012994007.1 or WP_081470234.1 | -
GLBRAN2: 1,4-alpha-glucan branching enzyme (glycogen -> bglycogen) | Glycogen -> Branching glycogen | cytosol | 2.4.1.18 | WP_012993512.1 | -
GLCP2: Glycogen phosphorylase | Branching glycogen + Phosphate -> D-Glucose 1-phosphate | cytosol | 2.4.1.1 | WP_012993730.1 | -
GLGC: Glucose-1-phosphate adenylyltransferase | ATP + D-Glucose 1-phosphate + H+ -> ADPglucose + Diphosphate | cytosol | 2.7.7.27 | WP_012993510.1 or WP_012993511.1 | -
GLCS1: Glycogen synthase (ADPGlc) | ADPglucose -> ADP + Glycogen + H+ | cytosol | 2.4.1.21 | WP_012993509.1 | -
GLCP: Glycogen phosphorylase | Glycogen + Phosphate -> D-Glucose 1-phosphate | cytosol | - | WP_012993512.1 or WP_012993730.1 | -

Genes: WP_012993164.1, WP_012992768.1, WP_012993842.1, WP_012992691.1, WP_012993820.1, WP_012992714.1, WP_012992873.1, WP_012993512.1, WP_012993730.1, WP_012993509.1, WP_012993510.1, WP_012993511.1, WP_012994007.1, WP_081470234.1, WP_012994061.1, WP_012993187.1, WP_012993452.1, WP_012993471.1, WP_012993679.1, WP_034575230.1, WP_012992974.1, WP_012993321.1, WP_012993540.1